Cysteine Metabolism in an organism or community that the file does not name
Subsystem of SRR9205979.asm1 (Gibbons-Lab/2021_microbiome_course_data), a genome-scale metabolic model of an organism or community that the file does not name. It holds 15 reactions and 15 genes.
The model file names no subsystems; reactions are grouped by the subsystem or pathway that their identifiers have in BiGG, VMH, KEGG or MetaCyc, so a group may be only a fragment of its pathway.

1. 3-sulfino-alanine transaminase (irreversible), EC 2.6.1.1
   3-Sulfino-L-alanine + 2-Oxoglutarate + H+ <=> 3-Sulfinopyruvate + L-Glutamate  (cytosol)
   Genes: k141_0_69 or k141_44_24

2. Adenylyl-sulfate kinase, EC 2.7.1.25
   Adenosine 5'-phosphosulfate + ATP => ADP + H+ + 3'-Phosphoadenylyl sulfate  (cytosol)

3. Phosphoadenylyl-sulfate reductase (thioredoxin), EC 1.8.4.8
   3'-Phosphoadenylyl sulfate + Reduced thioredoxin => 2 H+ + Adenosine 3',5'-bisphosphate + Sulfite + Oxidized thioredoxin  (cytosol)
   Genes: k141_41_197 or k141_52_2 or k141_55_217

4. 3',5'-bisphosphate nucleotidase, EC 3.1.3.7, 3.1.3.97
   H2O + Adenosine 3',5'-bisphosphate => AMP + Phosphate  (cytosol)
   Genes: k141_11_34

5. Sulfite reductase (NADPH2), EC 1.8.1.2
   5 H+ + 3 NADPH + Sulfite => 3 H2O + Hydrogen sulfide + 3 NADP+  (cytosol)
   Genes: k141_11_28

6. Cysteine synthase, EC 2.5.1.47, 2.5.1.65
   O-Acetyl-L-serine + Hydrogen sulfide => Acetate + L-Cysteine + H+  (cytosol)
   Genes: k141_0_103 or k141_55_127

7. Cysteine Desulfhydrase, EC 4.4.1.1, 4.4.1.28, 4.4.1.8
   L-Cysteine + H2O => Hydrogen sulfide + Ammonium + Pyruvate  (cytosol)
   Genes: k141_44_24 or k141_51_354 or k141_55_127

8. Cysteine synthase, EC 2.5.1.47, 2.5.1.65
   O-Acetyl-L-serine + Hydrogen sulfide => Acetate + L-Cysteine + H+  (cytosol)
   Genes: k141_0_103

9. Cysteine transaminase, EC 2.6.1.1, 2.6.1.3
   2-Oxoglutarate + L-Cysteine => L-Glutamate + Mercaptopyruvate  (cytosol)
   Genes: k141_0_69 or k141_44_24

10. Alanyl aminopeptidase (cys-gly), EC 3.4.11.1, 3.4.11.2, 3.4.11.23, 3.4.13.-, 3.4.13.18
   Cys Gly + H2O => L-Cysteine + Glycine  (cytosol)
   Genes: k141_32_44 or k141_49_110 or k141_52_8 or k141_57_151

11. ASPA2
   3-Sulfino-L-alanine + 2-Oxoglutarate + H+ => 3-Sulfinopyruvate + L-Glutamate  (cytosol)

12. Serine O-acetyltransferase, EC 2.3.1.30
   Acetyl-CoA + L-Serine <=> O-Acetyl-L-serine + CoA  (cytosol)
   Genes: k141_41_7

13. Cysteine synthase  Thiosulfate, EC 2.5.1.47, 2.5.1.49, 4.2.99.8
   O-Acetyl-L-serine + Reduced thioredoxin + Thiosulfate => Acetate + L-Cysteine + H+ + Sulfite + Oxidized thioredoxin  (cytosol)
   Genes: k141_0_103 or k141_55_127

14. O-acetyl-L-serine sulfhydrylase, EC 2.5.1.47
   O-Acetyl-L-serine + Thiosulfate => Acetate + S-Sulfo-L-cysteine  (cytosol)
   Genes: k141_0_103

15. S-sulfo-L-cysteine sulfite lyase
   2 Reduced glutathione + S-Sulfo-L-cysteine => L-Cysteine + Oxidized glutathione + H+ + Sulfite  (cytosol)